Methionine Metabolism in an organism or community that the file does not name
Subsystem of B_vulgatus_HM_720 (behzadk/ParaGEM), a genome-scale metabolic model of an organism or community that the file does not name. It holds 16 reactions and 12 genes.
The model file names no subsystems; reactions are grouped by the subsystem or pathway that their identifiers have in BiGG, VMH, KEGG or MetaCyc, so a group may be only a fragment of its pathway.

- S-Adenosyl-L-homocysteine + H2O <-> Adenosine + L-Homocysteine in the cytosol. Adenosylhomocysteinase (EC 3.3.1.1), no gene assigned.
- 5-Methyltetrahydrofolate + L-Homocysteine -> H+ + L-Methionine + 5,6,7,8-Tetrahydrofolate in the cytosol. Methionine synthase (EC 2.1.1.13), encoded by EIY82653_1 or EIY83559_1.
- ATP + H2O + L-Methionine -> S-Adenosyl-L-methionine + Phosphate + Diphosphate in the cytosol. Methionine adenosyltransferase (EC 2.5.1.6), encoded by EIY79628_1.
- Hydrogen peroxide + L-Methionine -> H2O + L-Methionine Sulfoxide in the cytosol. Methionine oxidation (spontaneous), spontaneous (no gene).
- L-Methionine Sulfoxide + Reduced thioredoxin -> H2O + L-Methionine + Oxidized thioredoxin in the cytosol. L-methionine-S-oxide reductase (EC 1.8.4.14), encoded by EIY82204_1 or (EIY80014_1 and EIY82204_1) or (EIY81539_1 and EIY82204_1).
- 5-Methyltetrahydrofolate + L-Homocysteine -> L-Methionine + 5,6,7,8-Tetrahydrofolate in the cytosol. METS (EC 2.1.1.13), encoded by EIY82653_1.
- S-Adenosyl-L-homocysteine + H2O -> Adenine + S-Ribosyl-L-homocysteine in the cytosol. S-adenosylhomocysteine nucleosidase (EC 3.2.2.9), encoded by EIY78520_1.
- S-Ribosyl-L-homocysteine -> 4,5-dihydroxy-2,3-pentanedione + L-Homocysteine in the cytosol. S-ribosylhomocysteine cleavage enzyme (EC 4.4.1.21), encoded by EIY78519_1.
- 4,5-dihydroxy-2,3-pentanedione -> H2O + 4-hydroxy-5-methyl-3(2H)-furanone in the cytosol. 4,5-dihydroxy-2,3-pentanedione cyclization (spontaneous), spontaneous (no gene).
- Acetyl-CoA + L-Homoserine <-> CoA + O Acetyl L homoserine in the cytosol. Homoserine O trans acetylase (EC 2.3.1.31), encoded by EIY82178_1 or EIY83187_1.
- Hydrogen sulfide + O Acetyl L homoserine -> Acetate + H+ + L-Homocysteine in the cytosol. O acetylhomoserine  thiol  lyase (EC 2.5.1.49), encoded by EIY78688_1 or EIY83187_1.
- L-Homoserine + Succinyl-CoA -> CoA + O-Succinyl-L-homoserine in the cytosol. Homoserine O-succinyltransferase (EC 2.3.1.46), encoded by EIY82178_1.
- L-Cysteine + O-Succinyl-L-homoserine -> L-Cystathionine + H+ + Succinate in the cytosol. O-succinylhomoserine lyase (L-cysteine) (EC 2.5.1.48), encoded by EIY83187_1.
- L-Cystathionine + H2O -> L-Homocysteine + Ammonium + Pyruvate in the cytosol. Cystathionine b-lyase (EC 4.4.1.8), encoded by EIY77766_1.
- Hydrogen sulfide + O-Succinyl-L-homoserine -> H+ + L-Homocysteine + Succinate in the cytosol. O-succinylhomoserine lyase (H2S) (EC 2.5.1.48), encoded by EIY83187_1.
- L-methionine-R-sulfoxide + Reduced thioredoxin -> H2O + L-Methionine + Oxidized thioredoxin in the cytosol. L-methionine-R-sulfoxide reductase (EC 1.8.4.14), encoded by EIY82204_1.

Genes: EIY78520_1, EIY78688_1, EIY83187_1, EIY77766_1, EIY82178_1, EIY79628_1, EIY82653_1, EIY83559_1, EIY82204_1, EIY80014_1, EIY81539_1, EIY78519_1